Two-component system - Enterobacteriaceae endosymbiont of Macroplea mutica
KEGG pathway eem02020
Organism: Enterobacteriaceae endosymbiont of Macroplea mutica (Prokaryotes > Bacteria > Enterobacteria > unclassified Enterobacteriaceae)
Derived from the reference map by orthology, which does not show that the pathway is active here.
Only part of this genome's gene assignments is listed here.
Class: Environmental Information Processing > Signal transduction

Two-component signal transduction systems enable bacteria to sense, respond, and adapt to changes in their environment or in their intracellular state. Each two-component system consists of a sensor protein-histidine kinase (HK) and a response regulator (RR). In the prototypical two-component pathway, the sensor HK phosphorylates its own conserved His residue in response to a signal(s) in the environment. Subsequently, the phosphoryl group of HK is transferred onto a specific Asp residue on the RR. The activated RR can then effect changes in cellular physiology, often by regulating gene expression. Two-component pathways thus often enable cells to sense and respond to stimuli by inducing changes in transcription.

Genes:
* cydX (GJT87_01040): cytochrome bd-I oxidase subunit CydX [K00424; EC 7.1.1.7]
* GJT87_01030: cytochrome bd-I ubiquinol oxidase subunit CydA [K00425; EC 7.1.1.7]
* cydB (GJT87_01035): cytochrome d ubiquinol oxidase subunit II [K00426; EC 7.1.1.7]
* csrA (GJT87_00160): carbon storage regulator [K03563]
* GJT87_00990: trypsin-like serine protease [K04771; EC 3.4.21.107]
